Metabolic pathways - Helcococcus kunzii (part 1 of 2)
KEGG pathway hku01100
Organism: Helcococcus kunzii (Prokaryotes > Bacteria > other Bacillota > Helcococcus)
The steps and any description are KEGG's general ones. This genome's genes are matched to them by orthology.
Only part of this genome's gene assignments is listed here.
Class: Pathway map

[Pentose phosphate pathway, non-oxidative phase, fructose-6P => ribose-5P (module M00007, complete in this genome)]
Step 1: D-Fructose 6-phosphate + D-Glyceraldehyde 3-phosphate <=> D-Erythrose 4-phosphate + D-Xylulose 5-phosphate (R01067, EC 2.2.1.1). Catalysed by transketolase: tkt (HIF96_08035).
Step 2: D-Erythrose 4-phosphate + D-Fructose 6-phosphate <=> Sedoheptulose 7-phosphate + D-Glyceraldehyde 3-phosphate. Sedoheptulose 7-phosphate + D-Glyceraldehyde 3-phosphate <=> D-Erythrose 4-phosphate + D-Fructose 6-phosphate (R08575, EC 2.2.1.2). Catalysed by transaldolase: fsa (HIF96_08080).
Step 3: Sedoheptulose 7-phosphate + D-Glyceraldehyde 3-phosphate <=> D-Ribose 5-phosphate + D-Xylulose 5-phosphate (R01641, EC 2.2.1.1). Catalysed by transketolase: tkt.
Step 4: D-Xylulose 5-phosphate <=> D-Ribulose 5-phosphate. D-Ribulose 5-phosphate <=> D-Xylulose 5-phosphate (R01529, EC 5.1.3.1). Catalysed by ribulose-phosphate 3-epimerase: rpe (HIF96_04080), rpe (HIF96_07010).
Step 5: D-Ribulose 5-phosphate <=> D-Ribose 5-phosphate. D-Ribose 5-phosphate <=> D-Ribulose 5-phosphate (R01056, EC 5.3.1.6). Catalysed by ribose 5-phosphate isomerase B: rpiB (HIF96_09215).

[Coenzyme A biosynthesis, pantothenate => CoA (module M00120, complete in this genome)]
Step 1: Pantothenate <=> D-4'-Phosphopantothenate. Reaction R03018.
Step 2: D-4'-Phosphopantothenate <=> (R)-4'-Phosphopantothenoyl-L-cysteine. CTP + D-4'-Phosphopantothenate + L-Cysteine <=> CMP + Diphosphate + (R)-4'-Phosphopantothenoyl-L-cysteine (R04231, EC 6.3.2.5). Catalysed by phosphopantothenoylcysteine decarboxylase / phosphopantothenate---cysteine ligase: coaBC (HIF96_04125).
Step 3: (R)-4'-Phosphopantothenoyl-L-cysteine <=> Pantetheine 4'-phosphate. (R)-4'-Phosphopantothenoyl-L-cysteine <=> Pantetheine 4'-phosphate + CO2 (R03269, EC 4.1.1.36). Catalysed by phosphopantothenoylcysteine decarboxylase / phosphopantothenate---cysteine ligase: coaBC.
Step 4: Pantetheine 4'-phosphate <=> Dephospho-CoA. ATP + Pantetheine 4'-phosphate <=> Diphosphate + Dephospho-CoA (R03035, EC 2.7.7.3). Catalysed by pantetheine-phosphate adenylyltransferase: coaD (HIF96_04300).
Step 5: Dephospho-CoA <=> CoA. Reaction R00130.

[Galactose degradation, Leloir pathway, galactose => alpha-D-glucose-1P (module M00632, complete in this genome)]
Step 1: D-Galactose <=> alpha-D-Galactose. Reaction R10619.
Step 2: alpha-D-Galactose <=> alpha-D-Galactose 1-phosphate. Reaction R01092.
Step 3: alpha-D-Galactose 1-phosphate + UDP-glucose <=> UDP-alpha-D-galactose + D-Glucose 1-phosphate. UDP-glucose + alpha-D-Galactose 1-phosphate <=> D-Glucose 1-phosphate + UDP-alpha-D-galactose (R00955, EC 2.7.7.12). Catalysed by UDPglucose--hexose-1-phosphate uridylyltransferase: galT (HIF96_05765).
Step 4: UDP-alpha-D-galactose <=> UDP-glucose. UDP-glucose <=> UDP-alpha-D-galactose (R00291, EC 5.1.3.2). Catalysed by UDP-glucose 4-epimerase: galE (HIF96_01220).

[Reductive pentose phosphate cycle (Calvin cycle) (module M00165, partly present)]
Step 1: CO2 + D-Ribulose 1,5-bisphosphate <=> 3-Phospho-D-glycerate. Reaction R00024.
Step 2: 3-Phospho-D-glycerate <=> 3-Phospho-D-glyceroyl phosphate. Reaction R01512.
Step 3: 3-Phospho-D-glyceroyl phosphate <=> D-Glyceraldehyde 3-phosphate. D-Glyceraldehyde 3-phosphate + Orthophosphate + NAD+ <=> 3-Phospho-D-glyceroyl phosphate + NADH + H+ (R01061, EC 1.2.1.12, 1.2.1.59). Catalysed by glyceraldehyde 3-phosphate dehydrogenase (phosphorylating): gap (HIF96_03830); glyceraldehyde-3-phosphate dehydrogenase (NAD(P)+) (phosphorylating): gap (HIF96_03195). Alternatively: D-Glyceraldehyde 3-phosphate + Orthophosphate + NADP+ <=> 3-Phospho-D-glyceroyl phosphate + NADPH + H+ (R01063, EC 1.2.1.59). Catalysed by glyceraldehyde-3-phosphate dehydrogenase (NAD(P)+) (phosphorylating): gap.
Step 4: D-Glyceraldehyde 3-phosphate <=> Glycerone phosphate. Reaction R01015.
Step 5: D-Glyceraldehyde 3-phosphate + Glycerone phosphate <=> D-Fructose 1,6-bisphosphate. D-Fructose 1,6-bisphosphate <=> Glycerone phosphate + D-Glyceraldehyde 3-phosphate (R01068, EC 4.1.2.13). Catalysed by fructose-bisphosphate aldolase, class II: fba (HIF96_01380).
Step 6: D-Fructose 1,6-bisphosphate <=> D-Fructose 6-phosphate. Reaction R00762.
Step 7: D-Fructose 6-phosphate + D-Glyceraldehyde 3-phosphate <=> D-Erythrose 4-phosphate + D-Xylulose 5-phosphate. Reaction R01067 (tkt), as in step 1 of module M00007.
Step 8: D-Erythrose 4-phosphate + Glycerone phosphate <=> Sedoheptulose 1,7-bisphosphate. Sedoheptulose 1,7-bisphosphate <=> Glycerone phosphate + D-Erythrose 4-phosphate (R01829, EC 4.1.2.13). Catalysed by fructose-bisphosphate aldolase, class II: fba.
Step 9: From the product of step 7: D-Erythrose 4-phosphate + D-Fructose 6-phosphate <=> Sedoheptulose 7-phosphate + D-Glyceraldehyde 3-phosphate. Reaction R08575 (fsa), as in step 2 of module M00007.
Step 10: From the product of step 8: Sedoheptulose 1,7-bisphosphate <=> Sedoheptulose 7-phosphate. Reaction R01845.
Step 11: Sedoheptulose 7-phosphate + D-Glyceraldehyde 3-phosphate <=> D-Ribose 5-phosphate + D-Xylulose 5-phosphate. Reaction R01641 (tkt), as in step 3 of module M00007.
Step 12: D-Ribose 5-phosphate <=> D-Ribulose 5-phosphate. Reaction R01056 (rpiB), as in step 5 of module M00007.
Step 13: From the product of step 11: D-Xylulose 5-phosphate <=> D-Ribulose 5-phosphate. Reaction R01529 (rpe), as in step 4 of module M00007.
Step 14: D-Ribulose 5-phosphate <=> D-Ribulose 1,5-bisphosphate. Reaction R01523.

[UDP-MurNAc biosynthesis, Fru-6P => UDP-MurNAc (module M00995, partly present)]
Step 1: D-Fructose 6-phosphate <=> D-Glucosamine 6-phosphate. Reaction R00768.
Step 2: D-Glucosamine 6-phosphate <=> alpha-D-Glucosamine 1-phosphate. Reaction R02060.
Step 3: alpha-D-Glucosamine 1-phosphate <=> N-Acetyl-alpha-D-glucosamine 1-phosphate. Acetyl-CoA + alpha-D-Glucosamine 1-phosphate <=> CoA + N-Acetyl-alpha-D-glucosamine 1-phosphate (R05332, EC 2.3.1.157). Catalysed by bifunctional UDP-N-acetylglucosamine pyrophosphorylase / glucosamine-1-phosphate N-acetyltransferase: glmU (HIF96_02610).
Step 4: N-Acetyl-alpha-D-glucosamine 1-phosphate <=> UDP-N-acetyl-alpha-D-glucosamine. UTP + N-Acetyl-alpha-D-glucosamine 1-phosphate <=> Diphosphate + UDP-N-acetyl-alpha-D-glucosamine (R00416, EC 2.7.7.23). Catalysed by bifunctional UDP-N-acetylglucosamine pyrophosphorylase / glucosamine-1-phosphate N-acetyltransferase: glmU.
Step 5: UDP-N-acetyl-alpha-D-glucosamine <=> UDP-N-acetyl-3-(1-carboxyvinyl)-D-glucosamine. Phosphoenolpyruvate + UDP-N-acetyl-alpha-D-glucosamine <=> UDP-N-acetyl-3-(1-carboxyvinyl)-D-glucosamine + Orthophosphate (R00660, EC 2.5.1.7). Catalysed by UDP-N-acetylglucosamine 1-carboxyvinyltransferase: murA (HIF96_06540).
Step 6: UDP-N-acetyl-3-(1-carboxyvinyl)-D-glucosamine <=> UDP-N-acetylmuramate. UDP-N-acetylmuramate + NAD+ <=> UDP-N-acetyl-3-(1-carboxyvinyl)-D-glucosamine + NADH + H+ (R03191, EC 1.3.1.98). Catalysed by UDP-N-acetylmuramate dehydrogenase: murB (HIF96_00680). Alternatively: UDP-N-acetylmuramate + NADP+ <=> UDP-N-acetyl-3-(1-carboxyvinyl)-D-glucosamine + NADPH + H+ (R03192, EC 1.3.1.98). Catalysed by UDP-N-acetylmuramate dehydrogenase: murB.

[Guanine ribonucleotide biosynthesis, IMP => GDP,GTP (module M00050, partly present)]
Step 1: IMP <=> Xanthosine 5'-phosphate. IMP + NAD+ + H2O <=> Xanthosine 5'-phosphate + NADH + H+ (R01130, EC 1.1.1.205). Catalysed by IMP dehydrogenase: guaB (HIF96_07480).
Step 2: Xanthosine 5'-phosphate <=> GMP. ATP + Xanthosine 5'-phosphate + Ammonia <=> AMP + Diphosphate + GMP (R01230, EC 6.3.5.2). Catalysed by GMP synthase (glutamine-hydrolysing): guaA (HIF96_07475). Alternatively: ATP + Xanthosine 5'-phosphate + L-Glutamine + H2O <=> AMP + Diphosphate + GMP + L-Glutamate (R01231, EC 6.3.5.2). Catalysed by GMP synthase (glutamine-hydrolysing): guaA.
Step 3: GMP <=> GDP. ATP + GMP <=> ADP + GDP (R00332, EC 2.7.4.8). Catalysed by guanylate kinase: gmk (HIF96_04135).
Step 4: GDP <=> GTP. Reaction R00330.

[De novo pyrimidine biosynthesis, glutamine (+ PRPP) => UMP (module M00051, partly present)]
Step 1: L-Glutamine <=> Carbamoyl phosphate. 2 ATP + L-Glutamine + HCO3- + H2O <=> 2 ADP + Orthophosphate + L-Glutamate + Carbamoyl phosphate (R00575, EC 6.3.5.5). Catalysed by carbamoyl-phosphate synthase large subunit: carB (HIF96_02500).
Step 2: Carbamoyl phosphate <=> N-Carbamoyl-L-aspartate. Reaction R01397.
Step 3: N-Carbamoyl-L-aspartate <=> (S)-Dihydroorotate. Reaction R01993.
Step 4: (S)-Dihydroorotate <=> Orotate. (S)-Dihydroorotate + NAD+ <=> Orotate + H+ + NADH (R01869, EC 1.3.1.14). Catalysed by dihydroorotate dehydrogenase electron transfer subunit: HIF96_02505; dihydroorotate dehydrogenase (NAD+) catalytic subunit: HIF96_02510.
Step 5: Orotate + 5-Phospho-alpha-D-ribose 1-diphosphate <=> Orotidine 5'-phosphate. Orotidine 5'-phosphate + Diphosphate <=> Orotate + 5-Phospho-alpha-D-ribose 1-diphosphate (R01870, EC 2.4.2.10). Catalysed by orotate phosphoribosyltransferase: pyrE (HIF96_02520).
Step 6: Orotidine 5'-phosphate <=> UMP. Orotidine 5'-phosphate <=> UMP + CO2 (R00965, EC 4.1.1.23). Catalysed by orotidine-5'-phosphate decarboxylase: pyrF (HIF96_02515).

[Further reactions]
Catechol <=> 2-Hydroxymuconate semialdehyde. Catechol + Oxygen <=> 2-Hydroxymuconate semialdehyde (R00816, EC 1.13.11.2). Catalysed by catechol 2,3-dioxygenase: HIF96_05120.
Acetaldehyde <=> Acetyl-CoA. Acetaldehyde + CoA + NAD+ <=> Acetyl-CoA + NADH + H+ (R00228, EC 1.2.1.10). Catalysed by acetaldehyde dehydrogenase / alcohol dehydrogenase: adhE (HIF96_05905).
4-Methylcatechol <=> 2-Hydroxy-5-methyl-cis,cis-muconic semialdehyde. 4-Methylcatechol + Oxygen <=> 2-Hydroxy-5-methyl-cis,cis-muconic semialdehyde (R05295, EC 1.13.11.2). Catalysed by catechol 2,3-dioxygenase: HIF96_05120.
Pyruvate <=> Phosphoenolpyruvate. ATP + Pyruvate + Orthophosphate <=> AMP + Phosphoenolpyruvate + Diphosphate (R00206, EC 2.7.9.1). Catalysed by pyruvate, orthophosphate dikinase: HIF96_02530.
5-Methylthio-D-ribose <=> S-Methyl-5-thio-D-ribose 1-phosphate. ATP + 5-Methylthio-D-ribose <=> ADP + S-Methyl-5-thio-D-ribose 1-phosphate (R04143, EC 2.7.1.100). Catalysed by 5-methylthioribose kinase: mtnK (HIF96_02205).
S-Methyl-5-thio-D-ribose 1-phosphate <=> S-Methyl-5-thio-D-ribulose 1-phosphate (R04420, EC 5.3.1.23). Catalysed by methylthioribose-1-phosphate isomerase: HIF96_02210.
5-Phosphoribosylamine <=> 5'-Phosphoribosylglycinamide. ATP + 5-Phosphoribosylamine + Glycine <=> ADP + Orthophosphate + 5'-Phosphoribosylglycinamide (R04144, EC 6.3.4.13). Catalysed by phosphoribosylamine---glycine ligase: purD (HIF96_02380).
5'-Phosphoribosylglycinamide <=> 5'-Phosphoribosyl-N-formylglycinamide. 10-Formyltetrahydrofolate + 5'-Phosphoribosylglycinamide <=> Tetrahydrofolate + 5'-Phosphoribosyl-N-formylglycinamide (R04325, EC 2.1.2.2). Catalysed by phosphoribosylglycinamide formyltransferase 1: purN (HIF96_02370).
5'-Phosphoribosyl-N-formylglycinamide <=> 2-(Formamido)-N1-(5'-phosphoribosyl)acetamidine. ATP + 5'-Phosphoribosyl-N-formylglycinamide + L-Glutamine + H2O <=> ADP + Orthophosphate + 2-(Formamido)-N1-(5'-phosphoribosyl)acetamidine + L-Glutamate (R04463, EC 6.3.5.3). Catalysed by phosphoribosylformylglycinamidine synthase: HIF96_02355.
5-Carboxyamino-1-(5-phospho-D-ribosyl)imidazole <=> 1-(5-Phospho-D-ribosyl)-5-amino-4-imidazolecarboxylate (R07405, EC 5.4.99.18). Catalysed by 5-(carboxyamino)imidazole ribonucleotide mutase: purE (HIF96_02345).
1-(5'-Phosphoribosyl)-5-amino-4-imidazolecarboxamide <=> 1-(5'-Phosphoribosyl)-5-formamido-4-imidazolecarboxamide. 10-Formyltetrahydrofolate + 1-(5'-Phosphoribosyl)-5-amino-4-imidazolecarboxamide <=> Tetrahydrofolate + 1-(5'-Phosphoribosyl)-5-formamido-4-imidazolecarboxamide (R04560, EC 2.1.2.3). Catalysed by phosphoribosylaminoimidazolecarboxamide formyltransferase / IMP cyclohydrolase: purH (HIF96_02375).
1-(5'-Phosphoribosyl)-5-formamido-4-imidazolecarboxamide <=> IMP. IMP + H2O <=> 1-(5'-Phosphoribosyl)-5-formamido-4-imidazolecarboxamide (R01127, EC 3.5.4.10). Catalysed by phosphoribosylaminoimidazolecarboxamide formyltransferase / IMP cyclohydrolase: purH.
(R)-Mevalonate <=> (R)-5-Phosphomevalonate. ATP + (R)-Mevalonate <=> ADP + (R)-5-Phosphomevalonate (R02245, EC 2.7.1.36). Catalysed by mevalonate kinase: mvk (HIF96_05205).
Isopentenyl diphosphate <=> Dimethylallyl diphosphate (R01123, EC 5.3.3.2). Catalysed by isopentenyl-diphosphate Delta-isomerase: HIF96_01265.
D-Fructose 6-phosphate <=> D-Fructose 1,6-bisphosphate. ATP + D-Fructose 6-phosphate <=> ADP + D-Fructose 1,6-bisphosphate (R00756, EC 2.7.1.11). Catalysed by 6-phosphofructokinase 1: pfkA (HIF96_01680).
2-Phospho-D-glycerate <=> Phosphoenolpyruvate. 2-Phospho-D-glycerate <=> Phosphoenolpyruvate + H2O (R00658, EC 4.2.1.11). Catalysed by enolase 1/2/3: eno (HIF96_03215).
L-Glutamate <=> L-Glutamyl-tRNA(Glu). tRNA(Glu) + L-Glutamate + ATP <=> L-Glutamyl-tRNA(Glu) + Diphosphate + AMP (R05578, EC 6.1.1.24). Catalysed by nondiscriminating glutamyl-tRNA synthetase: HIF96_04790.
Glycine <=> Ammonia. Glycine + Tetrahydrofolate + NAD+ <=> 5,10-Methylenetetrahydrofolate + Ammonia + CO2 + NADH + H+ (R01221, EC 1.4.1.27). Catalysed by dihydrolipoyl dehydrogenase: lpdA (HIF96_06570), lpdA (HIF96_09095).
Guanosine <=> alpha-D-Ribose 1-phosphate. Guanosine + Orthophosphate <=> Guanine + alpha-D-Ribose 1-phosphate (R02147, EC 2.4.2.1). Catalysed by purine-nucleoside phosphorylase: deoD (HIF96_05230).
Adenylyl-[sulfur-carrier protein] <=> Thiocarboxy-[sulfur-carrier protein]. [Enzyme]-S-sulfanylcysteine + Adenylyl-[sulfur-carrier protein] + Reduced acceptor <=> AMP + Thiocarboxy-[sulfur-carrier protein] + [Enzyme]-cysteine + Acceptor (R07461, EC 2.8.1.4). Catalysed by tRNA uracil 4-sulfurtransferase: thiI (HIF96_02090).
4-Amino-2-methyl-5-(phosphooxymethyl)pyrimidine <=> 4-Amino-5-hydroxymethyl-2-methylpyrimidine diphosphate. ATP + 4-Amino-2-methyl-5-(phosphooxymethyl)pyrimidine <=> ADP + 4-Amino-5-hydroxymethyl-2-methylpyrimidine diphosphate (R04509, EC 2.7.4.7). Catalysed by hydroxymethylpyrimidine/phosphomethylpyrimidine kinase: thiD (HIF96_01530).
L-Cystathionine <=> L-Homocysteine. L-Cystathionine + H2O <=> L-Homocysteine + Ammonia + Pyruvate (R01286, EC 4.4.1.13). Catalysed by cysteine-S-conjugate beta-lyase: HIF96_03265.
Nicotinate D-ribonucleotide <=> Deamino-NAD+. ATP + Nicotinate D-ribonucleotide <=> Diphosphate + Deamino-NAD+ (R03005, EC 2.7.7.18). Catalysed by nicotinate-nucleotide adenylyltransferase: nadD (HIF96_03100).
Enzyme N6-(dihydrolipoyl)lysine <=> Enzyme N6-(lipoyl)lysine. Enzyme N6-(dihydrolipoyl)lysine + NAD+ <=> Enzyme N6-(lipoyl)lysine + NADH + H+ (R07618, EC 1.8.1.4). Catalysed by dihydrolipoyl dehydrogenase: lpdA.
D-Fructose 6-phosphate <=> D-Mannose 6-phosphate. D-Mannose 6-phosphate <=> D-Fructose 6-phosphate (R00772, EC 5.3.1.8). Catalysed by mannose-6-phosphate isomerase: manA (HIF96_07380).
Acetyl phosphate <=> Acetyl-CoA. Acetyl-CoA + Orthophosphate <=> CoA + Acetyl phosphate (R00230, EC 2.3.1.8). Catalysed by phosphate acetyltransferase: pta (HIF96_07985).
(R)-5-Diphosphomevalonate <=> Isopentenyl diphosphate. ATP + (R)-5-Diphosphomevalonate <=> ADP + Orthophosphate + Isopentenyl diphosphate + CO2 (R01121, EC 4.1.1.33). Catalysed by diphosphomevalonate decarboxylase: mvaD (HIF96_05200).
D-Galactonate <=> 2-Dehydro-3-deoxy-D-galactonate. D-Galactonate <=> 2-Dehydro-3-deoxy-D-galactonate + H2O (R03033, EC 4.2.1.6). Catalysed by galactonate dehydratase: dgoD (HIF96_07635).
Inosine <=> Hypoxanthine. Inosine + Orthophosphate <=> Hypoxanthine + alpha-D-Ribose 1-phosphate (R01863, EC 2.4.2.1). Catalysed by purine-nucleoside phosphorylase: deoD.
Thiamin monophosphate <=> Thiamine. Thiamin monophosphate + H2O <=> Thiamine + Orthophosphate (R02135, EC 3.1.3.100). Catalysed by ribosome biogenesis GTPase / thiamine phosphate phosphatase: rsgA (HIF96_04085).
ADP-glucose <=> Amylose. ADP-glucose + Amylose <=> ADP + Amylose (R02421, EC 2.4.1.21). Catalysed by starch synthase: glgA (HIF96_03350).
(Gal)1 (GlcNAc)2 (S)1 <=> (Gal)1 (GlcNAc)1 (S)1. G13074 + H2O <=> G01391 + N-Acetyl-D-glucosamine (R07809, EC 3.2.1.52). Catalysed by hexosaminidase: HIF96_04760.
(Gal)1 (GlcNAc)2 (S)2 <=> (Gal)1 (GlcNAc)1 (S)1. G13073 + H2O <=> G01391 + N-Acetyl-D-glucosamine 6-sulfate (R07810, EC 3.2.1.52). Catalysed by hexosaminidase: HIF96_04760.
dUTP <=> dUMP. dUTP + H2O <=> dUMP + Diphosphate (R02100, EC 3.6.1.23). Catalysed by dUTP diphosphatase: dut (HIF96_05795).
L-Arginine <=> L-Ornithine + Urea. L-Arginine + H2O <=> L-Ornithine + Urea (R00551, EC 3.5.3.1). Catalysed by arginase: rocF (HIF96_01785).
Ascorbate <=> L-Ascorbate 6-phosphate. Protein N(pi)-phospho-L-histidine + Ascorbate <=> Protein histidine + L-Ascorbate 6-phosphate (R07671, EC 2.7.1.194). Catalysed by ascorbate PTS system EIIA or EIIAB component: HIF96_01945, HIF96_05685, HIF96_07080, HIF96_08020; ascorbate PTS system EIIB component: HIF96_01950, HIF96_05700, HIF96_07065, HIF96_08025, HIF96_08055; ascorbate PTS system EIIC component: HIF96_01955, HIF96_05680, HIF96_07060, HIF96_08030, HIF96_08050.
L-Ascorbate 6-phosphate <=> 3-Dehydro-L-gulonate 6-phosphate. L-Ascorbate 6-phosphate + H2O <=> 3-Dehydro-L-gulonate 6-phosphate (R07677, EC 3.1.1.-). Catalysed by L-ascorbate 6-phosphate lactonase: ulaG (HIF96_08045).
L-Serine <=> Pyruvate. L-Serine <=> Pyruvate + Ammonia (R00220, EC 4.3.1.17). Catalysed by L-serine dehydratase: sdaAA (HIF96_05530), sdaAB (HIF96_05535).
S-Adenosyl-L-methionine <=> S-Adenosyl-L-homocysteine. S-Adenosyl-L-methionine + DNA cytosine <=> S-Adenosyl-L-homocysteine + 5-Methylcytosine in DNA (R04858, EC 2.1.1.37). Catalysed by DNA (cytosine-5)-methyltransferase 1: dcm (HIF96_08320).
Dihydrolipoylprotein <=> Lipoylprotein. Dihydrolipoylprotein + NAD+ <=> Lipoylprotein + NADH + H+ (R03815, EC 1.8.1.4). Catalysed by dihydrolipoyl dehydrogenase: lpdA.
4-Amino-5-hydroxymethyl-2-methylpyrimidine <=> 4-Amino-2-methyl-5-(phosphooxymethyl)pyrimidine. ATP + 4-Amino-5-hydroxymethyl-2-methylpyrimidine <=> ADP + 4-Amino-2-methyl-5-(phosphooxymethyl)pyrimidine (R03471, EC 2.7.1.49). Catalysed by hydroxymethylpyrimidine/phosphomethylpyrimidine kinase: thiD.
Phosphatidate <=> CDP-diacylglycerol. CTP + Phosphatidate <=> Diphosphate + CDP-diacylglycerol (R01799, EC 2.7.7.41). Catalysed by phosphatidate cytidylyltransferase: HIF96_03430.
O-Acetyl-L-serine + Hydrogen sulfide <=> L-Cysteine. O-Acetyl-L-serine + Hydrogen sulfide <=> L-Cysteine + Acetate (R00897, EC 2.5.1.47). Catalysed by cysteine synthase: cysK (HIF96_02010).
Starch <=> D-Glucose 1-phosphate. Starch + Orthophosphate <=> Amylose + D-Glucose 1-phosphate (R02111, EC 2.4.1.1). Catalysed by glycogen phosphorylase: HIF96_01375; 4-alpha-glucanotransferase: malQ (HIF96_04890); pullulanase: pulA (HIF96_03360).
2-Oxoadipate <=> Glutaryl-CoA. 2-Oxoadipate + CoA + NAD+ <=> Glutaryl-CoA + CO2 + NADH + H+ (R01933, EC 1.2.1.-). Catalysed by dihydrolipoyl dehydrogenase: lpdA.
Propanoyl-CoA <=> Propanoyl phosphate. Propanoyl-CoA + Orthophosphate <=> Propanoyl phosphate + CoA (R00921, EC 2.3.1.8). Catalysed by phosphate acetyltransferase: pta.
L-Glutamate <=> L-Glutamine. L-Glutamine + H2O <=> L-Glutamate + Ammonia (R00256, EC 6.3.5.5). Catalysed by carbamoyl-phosphate synthase large subunit: carB.
L-Glutamate <=> D-Glutamate (R00260, EC 5.1.1.3). Catalysed by glutamate racemase: murI (HIF96_00670).
Pyruvate <=> Acetyl-CoA. Pyruvate + CoA + NAD+ <=> Acetyl-CoA + CO2 + NADH + H+ (R00209, EC 1.2.1.104). Catalysed by dihydrolipoyl dehydrogenase: lpdA.
Pyruvate <=> Acetyl-CoA. Acetyl-CoA + Formate <=> CoA + Pyruvate (R00212, EC 2.3.1.54). Catalysed by formate C-acetyltransferase: pflB (HIF96_00825).
Pyruvate <=> L-Cysteine. L-Cysteine + H2O <=> Hydrogen sulfide + Pyruvate + Ammonia (R00782, EC 4.4.1.13). Catalysed by cysteine-S-conjugate beta-lyase: HIF96_03265.
L-Cystine <=> Thiocysteine. L-Cystine + H2O <=> Pyruvate + Ammonia + Thiocysteine (R02408, EC 4.4.1.13). Catalysed by cysteine-S-conjugate beta-lyase: HIF96_03265.
2-Oxoglutarate <=> Succinyl-CoA. 2-Oxoglutarate + CoA + NAD+ <=> Succinyl-CoA + CO2 + NADH + H+ (R08549, EC 1.2.1.105). Catalysed by dihydrolipoyl dehydrogenase: lpdA.
2-Hydroxy-6-oxoocta-2,4,7-trienoate <=> 3-Vinylcatechol. 3-Vinylcatechol + Oxygen <=> 2-Hydroxy-6-oxoocta-2,4,7-trienoate (R05404, EC 1.13.11.2). Catalysed by catechol 2,3-dioxygenase: HIF96_05120.
Guanine <=> GMP. GMP + Diphosphate <=> Guanine + 5-Phospho-alpha-D-ribose 1-diphosphate (R01229, EC 2.4.2.8). Catalysed by hypoxanthine phosphoribosyltransferase: hpt (HIF96_02545), hpt (HIF96_03020).
Xanthine <=> Xanthosine 5'-phosphate. Xanthosine 5'-phosphate + Diphosphate <=> Xanthine + 5-Phospho-alpha-D-ribose 1-diphosphate (R02142, EC 2.4.2.8). Catalysed by hypoxanthine phosphoribosyltransferase: hpt.
